One subsystem of SRR9220455.asm1 (Gibbons-Lab/2021_microbiome_course_data), a genome-scale metabolic model of an organism or community that the file does not name: 9 reactions and 21 genes.
The model file names no subsystems; reactions are grouped by the subsystem or pathway that their identifiers have in BiGG, VMH, KEGG or MetaCyc, so a group may be only a fragment of its pathway.

1. Glutaminase, EC 1.4.1.13, 1.4.7.1, 3.5.1.2, 3.5.1.38, 4.3.3.6, 6.3.4.2, 6.3.5.2, 6.3.5.4, 6.3.5.5
   L-Glutamine + H2O → L-Glutamate + Ammonium  (periplasm)
   Genes: k141_28_204 or k141_65_189

2. UDP N acetylglucosamine diphosphorylase, EC 2.7.7.23
   N-Acetyl-D-glucosamine 1-phosphate + H+ + UTP ⇌ Diphosphate + UDP-N-acetyl-D-galactosamine  (cytosol)
   Genes: k141_79_26

3. Glutamine synthetase, EC 6.3.1.2
   ATP + L-Glutamate + Ammonium → ADP + L-Glutamine + H+ + Phosphate  (cytosol)
   Genes: k141_114_4 or k141_22_135

4. Glutaminase, EC 1.4.1.13, 1.4.7.1, 3.5.1.2, 3.5.1.38, 4.3.3.6, 6.3.4.2, 6.3.5.2, 6.3.5.4, 6.3.5.5
   L-Glutamine + H2O → L-Glutamate + Ammonium  (cytosol)
   Genes: k141_102_201 or k141_102_242 or k141_122_64 or k141_28_160 or k141_30_23 or k141_65_189 or k141_89_208 or k141_89_209

5. Glutamate Decarboxylase, EC 4.1.1.15
   L-Glutamate + H+ → 4-Aminobutanoate + CO2  (cytosol)
   Genes: k141_5_1 or k141_65_209

6. Glutamate dehydrogenase  NAD, EC 1.4.1.2, 1.4.1.3, 1.4.1.4
   L-Glutamate + H2O + NAD+ ⇌ 2-Oxoglutarate + H+ + NADH + Ammonium  (cytosol)
   Genes: k141_28_209

7. Glutamate dehydrogenase (NADP), EC 1.4.1.13, 1.4.1.3, 1.4.1.4
   L-Glutamate + H2O + NADP+ ⇌ 2-Oxoglutarate + H+ + NADPH + Ammonium  (cytosol)
   Genes: k141_28_209 or (k141_119_55 and k141_119_56)

8. Glutamate synthase  NADH2, EC 1.4.1.14
   2-Oxoglutarate + L-Glutamine + H+ + NADH → 2 L-Glutamate + NAD+  (cytosol)
   Genes: k141_102_201 or k141_119_56 or k141_28_348 or (k141_119_55 and k141_119_56) or (k141_119_56 and k141_34_168 and k141_65_458)

9. Glutamate synthase (NADPH), EC 1.4.1.13
   2-Oxoglutarate + L-Glutamine + H+ + NADPH → 2 L-Glutamate + NADP+  (cytosol)
   Genes: k141_102_201 or k141_119_55 or k141_119_56 or k141_28_348 or (k141_119_55 and k141_119_56) or (k141_119_56 and k141_65_277)

Genes: k141_114_4, k141_22_135, k141_5_1, k141_65_209, k141_28_209, k141_119_55, k141_119_56, k141_102_201, k141_102_242, k141_122_64, k141_28_160, k141_30_23, k141_65_189, k141_89_208, k141_89_209, k141_28_204, k141_28_348, k141_34_168, k141_65_458, k141_65_277, k141_79_26

Subsystem: Glutamate metabolism